One subsystem of AGORA 1.03 Bacteroides timonensis AP1, a genome-scale metabolic model of Bacteroides timonensis AP1: 8 reactions and 7 genes.

1. N-acetylglutamate synthase, EC 2.3.1.1
   Acetyl-CoA + L-glutamate(1-) → N-acetyl-L-glutamate(2-) + CoA + H+  (cytosol)

2. Acetylornithine deacetylase, reversible
   N(2)-acetyl-L-ornithine + H2O ⇌ acetate + Ornithine  (cytosol)
   Genes: g.207957.CDS.986 or g.207957.CDS.4805

3. L Citrulline N5 carbamoyldihydrolase
   L-citrulline + H2O + 2 H+ ⇌ CO2 + Ammonium + Ornithine  (cytosol)
   Genes: g.207957.CDS.4792

4. Ornithine Decarboxylase, EC 4.1.1.17
   H+ + Ornithine → CO2 + Putrescine  (cytosol)
   Genes: g.207957.CDS.5340

5. N-acetyl-g-glutamyl-phosphate reductase, EC 1.2.1.38
   2-acetamido-5-oxopentanoate + NADP+ + phosphate ⇌ N-acetyl-L-gamma-glutamyl phosphate(3-) + H+ + NADPH  (cytosol)
   Genes: g.207957.CDS.3463

6. Arginase, EC 3.5.3.1
   L-argininium(1+) + H2O → Ornithine + Urea  (cytosol)
   Genes: g.207957.CDS.5145

7. L-Glutamate 5-Semialdehyde Dehydratase (Spontaneous)
   L-Glutamate 5-semialdehyde → 1-Pyrroline-5-carboxylate + H2O + H+  (cytosol)
   Genes: unknown gene

8. 2-Oxoglutaramate Amidohydrolase, EC 3.5.1.111, 3.5.1.3
   2-oxoglutaramate + H2O → 2-Oxoglutarate + Ammonium  (cytosol)
   Genes: g.207957.CDS.912

Subsystem: Urea cycle